Path2Models BMID000000140440: Reactions with no subsystem (part 2 of 3)
Organism: Helicobacter pylori (strain PeCan4)
449 reactions and 234 genes.

reaction | equation | compartment | EC | gene rule | PMID
MNXR63796_i | H(+) + a dodecanoyl-[acp] + malonyl-CoA <-> CoA + CO(2) + a 3-oxo-myristoyl-[acp] | intracellular | 2.3.1.41 | MetaCyc_GH9T_538_MONOMER | -
MNXR63792_i | H(+) + a butyryl-[acp] + malonyl-CoA <-> CoA + CO(2) + a 3-oxo-hexanoyl-[acp] | intracellular | 2.3.1.41 | MetaCyc_GH9T_538_MONOMER | -
MNXR37880_i | CO(2) + a 3-oxo-hexanoyl-[acp] + holo-[acyl-carrier protein] <-> a butyryl-[acp] + a malonyl-[acp] | intracellular | 2.3.1.41 | - | -
MNXR23948_i | H(+) + NADH(2-) + a crotonyl-[acp] <-> a butyryl-[acp] + NAD(+) | intracellular | 1.3.1.9 | MetaCyc_GH9T_186_MONOMER | -
MNXR23934_i | H(+) + NADH(2-) + a trans-octadec-2-enoyl-[acp] <-> a stearoyl-[acp] + NAD(+) | intracellular | 1.3.1.9 | MetaCyc_GH9T_186_MONOMER | -
MNXR26379_i | 2 H(+) + NADH(2-) + urate <-> 9H-xanthine + H2O + NAD(+) | intracellular | 1.17.1.4 | - | -
MNXR23949_i | H(+) + NADH(2-) + a trans hex-2-enoyl-[acp] <-> a hexanoyl-[acp] + NAD(+) | intracellular | 1.3.1.9 | - | -
MNXR23952_i | H(+) + NADH(2-) + a trans dodec-2-enoyl-[acp] <-> a dodecanoyl-[acp] + NAD(+) | intracellular | 1.3.1.9 | - | -
MNXR23954_i | H(+) + NADH(2-) + a trans hexadecenoyl-[acp] <-> a palmitoyl-[acp] + NAD(+) | intracellular | 1.3.1.9 | - | -
MNXR38007_i | 1-palmitoyl-sn-glycerol 3-phosphate + a palmitoyl-[acp] <-> dipalmitoyl phosphatidate + holo-[acyl-carrier protein] | intracellular | 2.3.1.51 | - | -
MNXR64018_i | a cis-delta19-C38:1-[acp] + a malonyl-[acp] <-> a cis-delta21-3-oxo-C40:1-[acp] + CO(2) + holo-[acyl-carrier protein] | intracellular | 2.3.1.41 | - | -
MNXR64033_i | a cis-delta7-C26:1-[acp] + a malonyl-[acp] <-> a cis-delta9-3-oxo-C28:1-[acp] + CO(2) + holo-[acyl-carrier protein] | intracellular | 2.3.1.41 | - | -
MNXR38093_i | H(+) + UDP-2,3-bis(3-hydroxytetradecanoyl)-D-glucosamine(2-) + holo-[acyl-carrier protein] <-> UDP-3-O-[(3R)-3-hydroxytetradecanoyl]-D-glucosamine(1-) + an (3R)-3-hydroxymyristoyl-[acp] | intracellular | 2.3.1.191 | MetaCyc_GH9T_187_MONOMER | -
MNXR23879_i | H2O + a trans tetradec-2-enoyl-[acp] <-> an (3R)-3-hydroxymyristoyl-[acp] | intracellular | 4.2.1.59 | MetaCyc_GH9T_1338_MONOMER | -
MNXR36778_i | a 3-oxo-cis-vaccenoyl-[acp] + CO(2) + holo-[acyl-carrier protein] <-> a palmitoleoyl-[acp] + a malonyl-[acp] | intracellular | 2.3.1.179 | - | -
MNXR37931_i | a cis-Δ3-decenoyl-[acp] + a malonyl-[acp] <-> a 3-oxo-cis-Δ5-dodecenoyl-[acp] + CO(2) + holo-[acyl-carrier protein] | intracellular | - | - | -
MNXR37790_i | a 3-oxo-petroslinoyl-[acp] + CO(2) + holo-[acyl-carrier protein] <-> a Δ4-hexadecenoyl-[acp] + a malonyl-[acp] | intracellular | - | - | -
MNXR62017_i | H(+) + holo-[acyl-carrier protein] + malonyl-CoA <-> CoA + a malonyl-[acp] | intracellular | 2.3.1.39 | MetaCyc_GH9T_84_MONOMER | -
MNXR62388_i | a 3-oxo-glutaryl-[acp] methyl ester + CoA + CO(2) <-> a malonyl-[acp] + malonyl-CoA methyl ester | intracellular | 2.3.1.180 | MetaCyc_GH9T_193_MONOMER | -
MNXR19386_i | CoA + CO(2) + an acetoacetyl-[acp] <-> acetyl-CoA(4-) + a malonyl-[acp] | intracellular | 2.3.1.180 | MetaCyc_GH9T_193_MONOMER | -
MNXR62625_i | CoA + β-ketovaleryl-CoA <-> acetyl-CoA(4-) + propanoyl-CoA | intracellular | 2.3.1.9 | MetaCyc_GH9T_645_MONOMER | -
MNXR62028_i | CoA + 2-methylacetoacetyl-CoA(4-) <-> acetyl-CoA(4-) + propanoyl-CoA | intracellular | 2.3.1.9 | MetaCyc_GH9T_645_MONOMER | -
MNXR61851_i | CoA + acetoacetyl-CoA <-> 2 acetyl-CoA(4-) | intracellular | 2.3.1.9 | MetaCyc_GH9T_645_MONOMER | -
MNXR61852_i | H(+) + ADP + phosphate + malonyl-CoA <-> acetyl-CoA(4-) + ATP + bicarbonate | intracellular | 6.4.1.2 | MetaCyc_GH9T_537_MONOMER or MetaCyc_GH9T_934_MONOMER | -
MNXR20175_i | H(+) + a carboxylated-biotinylated [BCCP dimer] + ADP + phosphate <-> ATP + bicarbonate + a biotinylated [BCCP dimer] | intracellular | 6.3.4.14 | MetaCyc_GH9T_1027_MONOMER | -
MNXR1067_i: R07641 | 2 H(+) + carbamoyl phosphate(2-) + 2 ADP + phosphate <-> NH4(+) + 2 ATP + bicarbonate | intracellular | 6.3.4.16, 6.3.5.5 | MetaCyc_GH9T_899_MONOMER or MetaCyc_GH9T_1193_MONOMER | -
MNXR6776_i | oxaloacetate + phosphate <-> bicarbonate + phosphoenolpyruvate | intracellular | 4.1.1.31 | - | -
MNXR62044_i | H2O + N-acetyl-alpha-D-mannosamine + phosphoenolpyruvate <-> phosphate + N-acetylneuraminate | intracellular | 2.5.1.56 | MetaCyc_GH9T_171_MONOMER | -
MNXR63849_i | H(+) + diphosphate(3-) + CMP-N-acetyl-beta-neuraminate <-> CTP(3-) + N-acetylneuraminate | intracellular | 2.7.7.43 | MetaCyc_GH9T_319_MONOMER or MetaCyc_GH9T_320_MONOMER | -
MNXR57146_i: CTP:N-acylneuraminate cytidylyltransferase | diphosphate(3-) + CMP-N-acyl-beta-neuraminate <-> N-acylneuraminate + CTP(3-) | intracellular | 2.7.7.43 | MetaCyc_GH9T_319_MONOMER or MetaCyc_GH9T_320_MONOMER | -
MNXR63932_i | H(+) + a 1,2-diacylglycerol-3-phosphate + CTP(3-) <-> diphosphate(3-) + a CDP-2,3,4-saturated-diacylglycerol | intracellular | 2.7.7.41 | MetaCyc_GH9T_206_MONOMER | -
MNXR59141_i: Deoxynucleoside triphosphate:DNA deoxynucleotidyltransferase | 2'-deoxyribonucleoside triphosphate + DNA <-> diphosphate(3-) + DNA | intracellular | 2.7.7.31, 2.7.7.49, 2.7.7.7 | MetaCyc_GH9T_1208_MONOMER or MetaCyc_GH9T_1423_MONOMER or MetaCyc_GH9T_1504_MONOMER or MetaCyc_GH9T_480_MONOMER or MetaCyc_GH9T_702_MONOMER or MetaCyc_GH9T_1186_MONOMER or MetaCyc_GH9T_1411_MONOMER | -
MNXR61646_i | H2O + DNA <-> a double stranded DNA with 5'-terminal phosphate | intracellular | 3.1.21.4, 3.1.21.5 | MetaCyc_GH9T_647_MONOMER or MetaCyc_GH9T_799_MONOMER or MetaCyc_GH9T_1333_MONOMER or MetaCyc_GH9T_1345_MONOMER or MetaCyc_GH9T_1346_MONOMER or MetaCyc_GH9T_1473_MONOMER | -
MNXR36856_i | ATP + DNA <-> ADP + a double stranded DNA with 5'-terminal phosphate + phosphate | intracellular | 3.1.21.3 | MetaCyc_GH9T_434_MONOMER or MetaCyc_GH9T_435_MONOMER or MetaCyc_GH9T_832_MONOMER or MetaCyc_GH9T_1490_MONOMER or MetaCyc_GH9T_1491_MONOMER | -
MNXR61738_i | DNA + an alkylated nucleobase <-> an alkylated DNA + H2O | intracellular | 3.2.2.21 | MetaCyc_GH9T_589_MONOMER | -
MNXR36846_i | DNA <-> DNA + a nucleoside monophosphate | intracellular | 3.1.11.2 | MetaCyc_GH9T_1479_MONOMER | -
MNXR61637_i | H2O + single-stranded DNA <-> a single-stranded oligodeoxyribonucleotide + a nucleoside monophosphate | intracellular | 3.1.11.6 | MetaCyc_GH9T_255_MONOMER or MetaCyc_GH9T_1438_MONOMER | -
MNXR61655_i | H2O + a RNA-DNA hybrid <-> DNA + a nucleoside monophosphate | intracellular | 3.1.26.4 | MetaCyc_GH9T_673_MONOMER or MetaCyc_GH9T_1283_MONOMER | -
MNXR37998_i | a tRNA precursor with a 5' extension and a long 3' trailer <-> a tRNA precursor with a 5' extension and a short 3' extension + a nucleoside monophosphate | intracellular | 3.1.13.1 | MetaCyc_GH9T_1348_MONOMER | -
MNXR19665_i | a tRNA precursor with a 5' extension and a short 3' extension <-> a single-stranded RNA + a tRNA precursor with a short 3' extension | intracellular | 3.1.26.5 | MetaCyc_GH9T_1348_MONOMER or MetaCyc_GH9T_1397_MONOMER | -
MNXR24321_i | RNase E mRNA processing substrate <-> RNase E processing product mRNA + a single-stranded RNA | intracellular | 3.1.26.12 | MetaCyc_GH9T_1348_MONOMER | -
MNXR19661_i | RNase E degradation substrate mRNA <-> a single-stranded RNA | intracellular | 3.1.26.12 | MetaCyc_GH9T_1348_MONOMER | -
MNXR24322_i | 5S rRNA + 2 a single-stranded RNA <-> 9S rRNA | intracellular | 3.1.26.12 | MetaCyc_GH9T_1348_MONOMER | -
MNXR24308_i | a tRNA precursor with a 5' extension <-> a single-stranded RNA + an uncharged tRNA | intracellular | 3.1.26.5 | MetaCyc_GH9T_1348_MONOMER | -
MNXR24323_i | RNase G degradation substrate mRNA <-> 2 a single-stranded RNA | intracellular | 3.1.26.12 | MetaCyc_GH9T_1348_MONOMER | -
MNXR19663_i | RNase III mRNA processing substrate <-> RNase III processing product mRNA + 2 a single-stranded RNA | intracellular | 3.1.26.3 | MetaCyc_GH9T_1348_MONOMER or MetaCyc_GH9T_672_MONOMER | -
MNXR38002_i | a tRNA precursor with a short 3' extension <-> an uncharged tRNA + a nucleoside monophosphate | intracellular | 3.1.13.5 | - | -
MNXR38000_i | ribonucleoside diphosphate + an uncharged tRNA <-> a tRNA precursor with a short 3' extension + phosphate | intracellular | 2.7.7.56 | - | -
MNXR36848_i | a nucleoside monophosphate <-> RNase II degradation substrate mRNA | intracellular | 3.1.13.1 | MetaCyc_GH9T_1348_MONOMER | -
RXN0-7023 | RNase R degradation substrate RNA: + H2O <-> a nucleoside monophosphate + a diribonucleotide: | intracellular | - | MetaCyc_GH9T_1209_MONOMER | -
MNXR38001_i | a tRNA precursor with a 5' extension and a short 3' extension <-> a tRNA precursor with a 5' extension + a nucleoside monophosphate | intracellular | 3.1.13.5 | - | -
MNXR37999_i | ribonucleoside diphosphate + a tRNA precursor with a 5' extension <-> a tRNA precursor with a 5' extension and a short 3' extension + phosphate | intracellular | 2.7.7.56 | - | -
MNXR24313_i | a polycistronic tRNA precursor <-> a tRNA precursor with a 5' extension and a short 3' extension + a polycistronic tRNA precursor | intracellular | 3.1.26.12 | MetaCyc_GH9T_1348_MONOMER | -
MNXR24306_i | a polycistronic tRNA precursor <-> a polycistronic tRNA precursor + a tRNA precursor with a 5' extension and a long 3' trailer | intracellular | 3.1.26.12 | MetaCyc_GH9T_1348_MONOMER | -
MNXR37944_i | a tRNA precursor with a 5' extension and a long 3' trailer <-> a tRNA precursor with a 5' extension + a nucleoside monophosphate | intracellular | 3.1.13.1 | MetaCyc_GH9T_1209_MONOMER | -
MNXR61938_i | DNA + NAD(+) + (deoxynucleotides)(m) <-> AMP + beta-nicotinamide D-ribonucleotide + (deoxynucleotides)(m) | intracellular | 6.5.1.2 | MetaCyc_GH9T_599_MONOMER | -
MNXR63935_i | Dimethylallyl diphosphate + polynucleotide <-> diphosphate(3-) + a tRNA containing N6-dimethylallyladenosine | intracellular | 2.5.1.75 | MetaCyc_GH9T_1358_MONOMER | -
MNXR24017_i | diphosphate(3-) + a carboxy-adenylated-[ThiS sulfur-carrier protein] <-> a ThiS sulfur-carrier protein + ATP | intracellular | 2.7.7.73 | - | -
MNXR24802_i | 2-iminoacetate + 1-deoxy-D-xylulose 5-phosphate(2-) + a thiocarboxy-adenylated-[ThiS-Protein] <-> a ThiS sulfur-carrier protein + 2 H2O + (R,Z)- 2-(2-carboxy-4-methylthiazol-5(2H)-ylidene)ethyl phosphate | intracellular | 2.8.1.10 | - | -
MNXR62641_i | 2 H(+) + 2-Methyl-4-amino-5-hydroxymethylpyrimidine diphosphate + (R,Z)- 2-(2-carboxy-4-methylthiazol-5(2H)-ylidene)ethyl phosphate <-> diphosphate(3-) + CO(2) + thiamine(1+) monophosphate(2-) | intracellular | 2.5.1.3 | MetaCyc_GH9T_829_MONOMER | -
MNXR20554_i | (S)-3-methyl-2-oxovalerate + an [apo BCAA dehydrogenase E2 protein] N6-lipoyl-L-lysine <-> [lipoamide acyltransferase] N6-S-[2-methylbutanoyl]dihydrolipoyl-L-lysine + CO(2) | intracellular | 1.2.4.4 | - | -
MNXR37192_i | 2-methylbutanoyl-CoA + an [apo BCAA dehydrogenase E2 protein] N6-dihydrolipoyl-L-lysine <-> [lipoamide acyltransferase] N6-S-[2-methylbutanoyl]dihydrolipoyl-L-lysine + CoA | intracellular | 2.3.1.168 | - | -
MNXR32040_i: (S)-3-methyl-2-oxopentanoate:NAD+ 2-oxidoreductase (CoA-methylbutanoylating) | CoA + (S)-3-methyl-2-oxovalerate + NAD(+) <-> NADH(2-) + CO(2) + 2-methylbutanoyl-CoA | intracellular | 1.2.1.-, 1.2.1.25 | - | -
MNXR36760_i | an oxidized electron-transfer flavoprotein + 2-methylbutanoyl-CoA <-> a reduced electron-transfer flavoprotein + 2-methylbut-2-enoyl-CoA | intracellular | 1.3.8.5 | - | -
MNXR24757_i | H2O + an oxidized electron-transfer flavoprotein + sarcosine <-> a reduced electron-transfer flavoprotein + glycine + formaldehyde | intracellular | 1.5.8.3 | - | -
MNXR20180_i | crotonoyl-CoA(4-) + a reduced electron-transfer flavoprotein <-> an oxidized electron-transfer flavoprotein + butanoyl-CoA | intracellular | 1.3.8.1 | - | -
MNXR61623_i | acetoacetate + butanoyl-CoA <-> butyrate + acetoacetyl-CoA | intracellular | 2.8.3.9 | - | -
MNXR64155_i | acetoacetate + succinyl-CoA <-> succinate(2-) + acetoacetyl-CoA | intracellular | 2.8.3.5 | MetaCyc_GH9T_643_MONOMER or MetaCyc_GH9T_644_MONOMER | -
MNXR61630_i | 3-oxo monocarboxylic acid + succinyl-CoA <-> 3-oxo-fatty acyl-CoA(4-) + succinate(2-) | intracellular | 2.8.3.5 | MetaCyc_GH9T_643_MONOMER or MetaCyc_GH9T_644_MONOMER | -
MNXR9564_i | H(+) + N(omega)-hydroxyarginine + CO(2) + succinate(2-) <-> 2-oxoglutarate + dioxygen + L-argininium(1+) | intracellular | 1.14.11.34 | - | -
MNXR9562_i: 2-oxoglutarate:oxygen oxidoreductase (decarboxylating, ethylene-forming) | 2 H(+) + 2-oxoglutarate + dioxygen <-> 3 CO(2) + H2O + ethene | intracellular | 1.13.12.19 | - | -
MNXR63219_i | H(+) + a 2(R)-hydroperoxy fatty acid <-> CO(2) + H2O + fatty aldehyde | intracellular | - | - | -
MNXR62640_i | 2 H(+) + 2-Methyl-4-amino-5-hydroxymethylpyrimidine diphosphate + 2-(2-carboxy-4-methylthiazol-5-yl)ethyl phosphate <-> diphosphate(3-) + CO(2) + thiamine(1+) monophosphate(2-) | intracellular | 2.5.1.3 | MetaCyc_GH9T_829_MONOMER | -
MNXR3069_i | D-threo-isocitrate(3-) + NADP(+) <-> CO(2) + 2-oxoglutarate + NADPH | intracellular | 1.1.1.42 | MetaCyc_GH9T_28_MONOMER | -
MNXR3068_i | D-threo-isocitrate(3-) + NAD(+) <-> NADH(2-) + CO(2) + 2-oxoglutarate | intracellular | 1.1.1.286, 1.1.1.41 | MetaCyc_GH9T_28_MONOMER | -
MNXR61480_i | CO(2) + 2 reduced ferredoxin + succinyl-CoA <-> CoA + 2 oxidized ferredoxin + 2-oxoglutarate | intracellular | 1.2.7.3 | - | -
MNXR56779_i: hydrogen:ferredoxin oxidoreductase | 2 H(+) + reduced ferredoxin <-> oxidized ferredoxin + H2 | intracellular | 1.12.7.2, 1.12.99.- | MetaCyc_GH9T_616_MONOMER or MetaCyc_GH9T_880_MONOMER | -
MNXR57497_i: hydrogen:NAD+, ferredoxin oxidoreductase | 5 H(+) + NADH(2-) + 2 reduced ferredoxin <-> 2 oxidized ferredoxin + NAD(+) + 2 H2 | intracellular | 1.12.1.4 | MetaCyc_GH9T_616_MONOMER or MetaCyc_GH9T_880_MONOMER | -
MNXR56781_i: Hydrogen:NAD+ oxidoreductase | H(+) + NADH(2-) <-> NAD(+) + H2 | intracellular | 1.12.1.2, 1.8.1.15 | MetaCyc_GH9T_880_MONOMER | -
MNXR56780_i: hydrogen:NADP+ oxidoreductase | H(+) + NADPH <-> NADP(+) + H2 | intracellular | 1.12.1.2, 1.12.1.3 | MetaCyc_GH9T_880_MONOMER | -
MNXR57817_i: hydrogen:(acceptor) oxidoreductase | AH2 <-> an oxidized electron acceptor + H2 | intracellular | 1.12.1.2, 1.12.2.1, 1.12.99.6 | MetaCyc_GH9T_618_MONOMER or MetaCyc_GH9T_880_MONOMER | -
MNXR60369_i: D-amino-acid:(acceptor) oxidoreductase (deaminating) | H2O + a D-amino acid + an oxidized electron acceptor <-> H(+) + NH4(+) + AH2 + a 2-oxocarboxylate | intracellular | 1.4.99.1 | MetaCyc_GH9T_922_MONOMER | -
MNXR59494_i: donor:hydrogen-peroxide oxidoreductase | 2 H2O + an oxidized electron acceptor <-> hydrogen peroxide + AH2 | intracellular | 1.11.1.16, 1.11.1.21, 1.11.1.7 | MetaCyc_GH9T_855_MONOMER | -
MNXR61445_i | H(+) + a 2-oxocarboxylate + NADPH <-> NADP(+) + a D-2-hydroxyacid | intracellular | 1.1.1.272 | MetaCyc_GH9T_89_MONOMER | -
MNXR63181_i | H(+) + 2-oxobutanoate + NADPH <-> 2-hydroxybutyrate + NADP(+) | intracellular | 1.1.1.272 | - | -
MNXR3146_i | H(+) + (S)-2-hydroxy-2-ethyl-3-oxobutanoate + NADPH <-> (2R,3R)-2,3-dihydroxy-3-methylpentanoate + NADP(+) | intracellular | 1.1.1.86 | MetaCyc_GH9T_325_MONOMER | -
RXN-14050 | 1-pyrroline-3-hydroxy-5-carboxylate + NADP(+) + 2 H2O <-> NADPH + H(+) + 4-hydroxy-L-glutamate: C5H8NO5 | intracellular | - | MetaCyc_GH9T_51_MONOMER | -
MNXR5632_i | H(+) + oxalatosuccinate(3-) + NADPH <-> D-threo-isocitrate(3-) + NADP(+) | intracellular | 1.1.1.-, 1.1.1.42 | MetaCyc_GH9T_28_MONOMER | -
MNXR5767_i | H(+) + NADH(2-) + oxalatosuccinate(3-) <-> D-threo-isocitrate(3-) + NAD(+) | intracellular | 1.1.1.-, 1.1.1.41 | MetaCyc_GH9T_28_MONOMER | -
MNXR444_i | H2O + cis-aconitate(3-) <-> D-threo-isocitrate(3-) | intracellular | 4.2.1.3 | MetaCyc_GH9T_762_MONOMER | -
RXN-14047 | citrate <-> D-threo-isocitrate(3-) | intracellular | - | MetaCyc_GH9T_762_MONOMER | -
MNXR56671_i: acyl-[acyl-carrier-protein]:NAD+ oxidoreductase | H(+) + NADH(2-) + a trans-2-enoyl-[acyl-carrier protein] <-> NAD(+) + acyl-[acyl-carrier protein] | intracellular | 1.3.1.9 | MetaCyc_GH9T_186_MONOMER | -
MNXR23950_i | H(+) + NADH(2-) + a trans oct-2-enoyl-[acp] <-> an octanoyl-[acp] + NAD(+) | intracellular | 1.3.1.9 | - | -
MNXR21503_i | H(+) + NADH(2-) + 3-dehydrocholate <-> isocholate + NAD(+) | intracellular | - | - | -
MNXR22918_i | H(+) + NADH(2-) + an [apo BCAA dehydrogenase E2 protein] N6-lipoyl-L-lysine <-> an [apo BCAA dehydrogenase E2 protein] N6-dihydrolipoyl-L-lysine + NAD(+) | intracellular | 1.8.1.4 | - | -
MNXR61443_i | H(+) + NADH(2-) + 2-methylacetoacetyl-CoA(4-) <-> 2-methyl-3-hydroxybutyryl-CoA + NAD(+) | intracellular | 1.1.1.178 | MetaCyc_GH9T_541_MONOMER | -
MNXR64201_i | H2O + 2-methylbut-2-enoyl-CoA <-> 2-methyl-3-hydroxybutyryl-CoA | intracellular | 4.2.1.17 | - | -
MNXR23378_i | H(+) + NADH(2-) + a [glycine-cleavage complex H protein] N6-lipoyl-L-lysine <-> a [glycine-cleavage complex H protein] N6-dihydrolipoyl-L-lysine + NAD(+) | intracellular | 1.8.1.4 | - | -
MNXR20390_i | a [glycine-cleavage complex H protein] N6-aminomethyldihydrolipoyl-L-lysine + (6S)-5,6,7,8-tetrahydrofolate <-> a [glycine-cleavage complex H protein] N6-dihydrolipoyl-L-lysine + NH4(+) + (6R)-5,10-methylenetetrahydrofolate | intracellular | 2.1.2.10 | - | -
MNXR18591_i: R09093 | (6R)-5,10-methylenetetrahydrofolate + H2O <-> formaldehyde + (6S)-5,6,7,8-tetrahydrofolate | intracellular | - | - | -
MNXR4427_i: methanol:hydrogen-peroxide oxidoreductase | 2 H2O + formaldehyde <-> methanol + hydrogen peroxide | intracellular | 1.11.1.21, 1.11.1.6, 1.11.1.7 | HPPC_02355 or HPPC_04420 | -
MNXR62026_i | (6S)-5,6,7,8-tetrahydrofolate + N-formylmethionyl-tRNA(fMet) <-> 10-formyltetrahydrofolate(2-) + L-methionyl-tRNA(fMet) | intracellular | 2.1.2.9 | MetaCyc_GH9T_1086_MONOMER | -
MNXR49238_i | NH4(+) + pyruvate + an electron-transfer-related quinol <-> D-alanine zwitterion + H2O + an electron-transfer-related quinone | intracellular | 1.4.5.- | - | -
MNXR49244_i | pyruvate + an electron-transfer-related quinol <-> an electron-transfer-related quinone + (R)-lactate | intracellular | 1.1.5.- | MetaCyc_GH9T_1177_MONOMER | -
MNXR62325_i | H2O + an electron-transfer-related quinone + a D-amino acid <-> NH4(+) + a 2-oxocarboxylate + an electron-transfer-related quinol | intracellular | 1.4.5.1 | MetaCyc_GH9T_922_MONOMER | -
MNXR24226_i | H(+) + NH4(+) <-> NH4(+) | intracellular | - | - | -
MNXR62931_i | H(+) + 2-iminoacetate + H2O <-> NH4(+) + glyoxylate | intracellular | 1.4.3.19 | - | -
MNXR35946_i: Monocarboxylic acid amide amidohydrolase | H2O + monocarboxylic acid amide <-> H(+) + NH4(+) + fatty acid anion | intracellular | 3.5.1.4 | MetaCyc_GH9T_289_MONOMER | -
MNXR37222_i | 4 H(+) + H2O + 4 porphobilinogen(1-) <-> 4 H(+) + 4 NH4(+) + hydroxymethylbilane | intracellular | 2.5.1.61 | MetaCyc_GH9T_232_MONOMER | -
MNXR32575_i | H2O + uroporphyrinogen III(8-) <-> hydroxymethylbilane | intracellular | 4.2.1.75 | MetaCyc_GH9T_1179_MONOMER | -
MNXR61446_i | 2 H(+) + 2 a reduced cytochrome c-553 + pyruvate <-> 2 an oxidized cytochrome c-553 + (R)-lactate | intracellular | 1.1.2.5 | MetaCyc_GH9T_1177_MONOMER | -
MNXR62348_i | a peptidoglycan dimer (meso-diaminopimelate containing) + 2 H2O <-> a peptidoglycan with D,D cross-links (meso-diaminopimelate containing) + 2 D-alanine zwitterion + Undecaprenyl diphosphate | intracellular | 3.4.16.4 | MetaCyc_GH9T_1565_MONOMER | -
MNXR21182_i | 4 H2O + 2 a peptidoglycan dimer (mycobacteria) <-> H(+) + a peptidoglycan with D,D cross-links (mycobacteria) + 4 D-alanine zwitterion + ω, mono-trans,octa-cis-decaprenyl diphosphate | intracellular | - | MetaCyc_GH9T_583_MONOMER | -
MNXR21372_i | H(+) + ω, mono-trans,octa-cis-decaprenyl diphosphate + a peptidoglycan dimer (mycobacteria) <-> 2 N-acetylglucosamine--N-acetylmuramyl-(pentapeptide) pyrophosphoryl-decaprenol | intracellular | 2.4.1.- | MetaCyc_GH9T_583_MONOMER | -
MNXR62270_i | H(+) + N-acetylglucosamine--N-acetylmuramyl-(pentapeptide) pyrophosphoryl-decaprenol + UDP <-> N-acetylmuramoyl-pentapeptide-diphospho-decaprenol + UDP-N-acetyl-alpha-D-glucosamine(2-) | intracellular | 2.4.1.227 | MetaCyc_GH9T_1100_MONOMER | -
MNXR62269_i | UDP-N-acetylmuramoyl-L-alanyl-D-glutamyl-6-carboxy-L-lysyl-D-alanyl-D-alanine + trans,octacis-decaprenyl phosphate <-> N-acetylmuramoyl-pentapeptide-diphospho-decaprenol + UMP(2-) | intracellular | 2.7.8.- | MetaCyc_GH9T_473_MONOMER | -
MNXR64216_i | H2O + UDP-sugar <-> 2 H(+) + alpha-D-hexose 1-phosphate(2-) + UMP(2-) | intracellular | 3.6.1.45 | MetaCyc_GH9T_484_MONOMER | -
MNXR37391_i | ditrans,octacis-undecaprenyl phosphate + UDP-N-acetylmuramoyl-L-alanyl-γ-D-glutamyl-L-lysyl-D-alanine <-> N-acetylmuramoyl-L-alanyl-γ-D-glutamyl-L-lysyl- D-alanyl-diphosphoundecaprenol + UMP(2-) | intracellular | 2.7.8.13 | MetaCyc_GH9T_473_MONOMER | -
MNXR62354_i | H(+) + N-acetylmuramoyl-L-alanyl-D-glutamyl-L-lysyl-D-alanine-diphosphoundecaprenyl-N-acetylglucosamine + UDP <-> N-acetylmuramoyl-L-alanyl-γ-D-glutamyl-L-lysyl- D-alanyl-diphosphoundecaprenol + UDP-N-acetyl-alpha-D-glucosamine(2-) | intracellular | 2.4.1.227 | MetaCyc_GH9T_1100_MONOMER | -
MNXR36198_i | UDP-N-acetylmuramoyl-L-alanyl-gamma-D-glutamyl-L-lysyl-D-alanyl-D-alanine(3-) + ditrans,octacis-undecaprenyl phosphate <-> undecaprenyldiphosphonato-N-acetylmuramoyl-L-alanyl-D-gamma-glutamyl-L-lysyl-D-alanyl-D-alanine + UMP(2-) | intracellular | 2.7.8.13 | MetaCyc_GH9T_473_MONOMER | -
MNXR21181_i | 4 H2O + 2 a peptidoglycan dimer (mycobacteria) <-> H(+) + a peptidoglycan with L,D cross-links (mycobacteria) + 4 D-alanine zwitterion + ω, mono-trans,octa-cis-decaprenyl diphosphate | intracellular | - | - | -
MNXR61525_i | undecaprenyldiphosphonato-N-acetyl-(N-acetylglucosaminyl)muramoyl-L-alanyl-gamma-D-glutamyl-L-lysyl-D-alanyl-D-alanine + peptidoglycan <-> peptidoglycan + Undecaprenyl diphosphate | intracellular | 2.4.1.129 | MetaCyc_GH9T_583_MONOMER | -
MNXR61806_i | H2O + peptidoglycan <-> N-acetylmuramate + a peptide | intracellular | 3.4.24.32, 3.5.1.28 | MetaCyc_GH9T_755_MONOMER | -
MNXR61786_i | H2O + a peptide with a leader sequence <-> a leader sequence + a peptide | intracellular | 3.4.21.89 | MetaCyc_GH9T_556_MONOMER | -
MNXR61742_i | protein polypeptide chain <-> a peptide | intracellular | 3.4.11.15, 3.4.11.20, 3.4.11.21, 3.4.11.3, 3.4.11.6, 3.4.18.1, 3.4.21.-, 3.4.21.1, 3.4.21.10, 3.4.21.100, 3.4.21.102, 3.4.21.103, 3.4.21.106, 3.4.21.107, 3.4.21.108, 3.4.21.109, 3.4.21.112, 3.4.21.117, 3.4.21.118, 3.4.21.12, 3.4.21.19, 3.4.21.2, 3.4.21.20, 3.4.21.25, 3.4.21.26, 3.4.21.3, 3.4.21.34, 3.4.21.35, 3.4.21.36, 3.4.21.37, 3.4.21.39, 3.4.21.4, 3.4.21.48, 3.4.21.49, 3.4.21.50, 3.4.21.53, 3.4.21.57, 3.4.21.59, 3.4.21.61, 3.4.21.62, 3.4.21.63, 3.4.21.64, 3.4.21.65, 3.4.21.66, 3.4.21.67, 3.4.21.70, 3.4.21.71, 3.4.21.76, 3.4.21.78, 3.4.21.79, 3.4.21.80, 3.4.21.81, 3.4.21.82, 3.4.21.90, 3.4.21.91, 3.4.21.92, 3.4.21.93, 3.4.21.94, 3.4.21.96, 3.4.21.97, 3.4.21.99, 3.4.22.1, 3.4.22.10, 3.4.22.15, 3.4.22.16, 3.4.22.2, 3.4.22.25, 3.4.22.27, 3.4.22.3, 3.4.22.30, 3.4.22.31, 3.4.22.32, 3.4.22.33, 3.4.22.34, 3.4.22.35, 3.4.22.37, 3.4.22.38, 3.4.22.39, 3.4.22.41, 3.4.22.42, 3.4.22.43, 3.4.22.44, 3.4.22.46, 3.4.22.47, 3.4.22.48, 3.4.22.50, 3.4.22.51, 3.4.22.52, 3.4.22.6, 3.4.22.67, 3.4.22.7, 3.4.22.8, 3.4.23.1, 3.4.23.12, 3.4.23.16, 3.4.23.18, 3.4.23.19, 3.4.23.2, 3.4.23.20, 3.4.23.21, 3.4.23.22, 3.4.23.23, 3.4.23.24, 3.4.23.25, 3.4.23.26, 3.4.23.28, 3.4.23.29, 3.4.23.3, 3.4.23.30, 3.4.23.31, 3.4.23.32, 3.4.23.34, 3.4.23.40, 3.4.23.41, 3.4.23.42, 3.4.23.44, 3.4.23.47, 3.4.23.49, 3.4.23.5, 3.4.24.1, 3.4.24.11, 3.4.24.12, 3.4.24.15, 3.4.24.17, 3.4.24.18, 3.4.24.20, 3.4.24.21, 3.4.24.22, 3.4.24.23, 3.4.24.24, 3.4.24.25, 3.4.24.26, 3.4.24.27, 3.4.24.28, 3.4.24.29, 3.4.24.30, 3.4.24.31, 3.4.24.33, 3.4.24.34, 3.4.24.35, 3.4.24.36, 3.4.24.37, 3.4.24.38, 3.4.24.39, 3.4.24.40, 3.4.24.41, 3.4.24.42, 3.4.24.43, 3.4.24.44, 3.4.24.45, 3.4.24.46, 3.4.24.47, 3.4.24.48, 3.4.24.49, 3.4.24.50, 3.4.24.51, 3.4.24.52, 3.4.24.53, 3.4.24.54, 3.4.24.6, 3.4.24.60, 3.4.24.61, 3.4.24.62, 3.4.24.63, 3.4.24.65, 3.4.24.66, 3.4.24.67, 3.4.24.69, 3.4.24.72, 3.4.24.73, 3.4.24.74, 3.4.24.78, 3.4.24.81, 3.4.24.83, 3.4.24.85, 3.4.25.1, 5.3.4.1 | MetaCyc_GH9T_421_MONOMER or MetaCyc_GH9T_1381_MONOMER or MetaCyc_GH9T_1342_MONOMER or MetaCyc_GH9T_493_MONOMER or MetaCyc_GH9T_1310_MONOMER or MetaCyc_GH9T_775_MONOMER | -
MNXR61739_i | H2O + a peptide <-> an L-amino acid + a peptide | intracellular | 3.4.11.1, 3.4.11.14, 3.4.11.16, 3.4.11.9, 3.4.16.5, 3.4.17.1, 3.4.17.18, 3.4.17.19 | MetaCyc_GH9T_403_MONOMER or MetaCyc_GH9T_550_MONOMER | -
MNXR61958_i | 5-L-glutamyl amino acid + a peptide <-> a (5-L-glutamyl)-L-peptide + an L-amino acid | intracellular | 2.3.2.2 | MetaCyc_GH9T_1063_MONOMER | -
MNXR61744_i | H2O + a protein with N-terminal methionine <-> L-methionine zwitterion + a peptide | intracellular | 3.4.11.18 | MetaCyc_GH9T_1259_MONOMER | -
MNXR49040_i | H(+) + biotin + 2 5'-deoxyadenosine + 2 L-methionine zwitterion + an unsulfurated sulfur acceptor <-> dethiobiotin(1-) + 2 S-adenosyl-L-methionine + S-sulfanyl-[acceptor] | intracellular | 2.8.1.6 | MetaCyc_GH9T_1347_MONOMER | -
MNXR49860_i | H(+) + S-adenosyl-L-homocysteine + 5'-deoxyadenosine + L-methionine zwitterion + an unsulfurated sulfur acceptor + 2-methylthio-N-6-isopentyl adenosine-37 tRNA <-> 2 S-adenosyl-L-methionine + N-6-isopentyl adenosine-37 tRNA + S-sulfanyl-[acceptor] | intracellular | 2.8.1.- | MetaCyc_GH9T_264_MONOMER | -
MNXR49618_i | an L-cysteine desulfurase + S-sulfanyl-[acceptor] <-> an [L-cysteine desulfurase]-S-sulfanyl-L-cysteine + a sulfur acceptor | intracellular | - | MetaCyc_GH9T_212_MONOMER or MetaCyc_GH9T_990_MONOMER | -
MNXR22265_i | AMP + an L-cysteine desulfurase + a thiocarboxy-adenylated-[ThiS-Protein] <-> an [L-cysteine desulfurase]-S-sulfanyl-L-cysteine + a carboxy-adenylated-[ThiS sulfur-carrier protein] | intracellular | - | - | -
MNXR24160_i | L-cysteine zwitterion + an L-cysteine desulfurase <-> L-alanine zwitterion + an [L-cysteine desulfurase]-S-sulfanyl-L-cysteine | intracellular | 2.8.1.7 | MetaCyc_GH9T_212_MONOMER or MetaCyc_GH9T_990_MONOMER | -
MNXR49832_i | L-cysteine zwitterion + a [ThiI sulfur-carrier protein]-L-cysteine <-> a [ThiI sulfur-carrier protein]-S-sulfanylcysteine + L-alanine zwitterion | intracellular | 2.8.1.7 | MetaCyc_GH9T_212_MONOMER or MetaCyc_GH9T_990_MONOMER | -
MNXR24016_i | a ThiI sulfur-carrier protein + AMP + a thiocarboxy-adenylated-[ThiS-Protein] <-> a [ThiI sulfur-carrier protein]-S-sulfanylcysteine + a carboxy-adenylated-[ThiS sulfur-carrier protein] | intracellular | - | - | -
MNXR62633_i | H(+) + L-cysteine zwitterion + a sulfur acceptor <-> L-alanine zwitterion + S-sulfanyl-[acceptor] | intracellular | 2.8.1.7 | MetaCyc_GH9T_212_MONOMER or MetaCyc_GH9T_990_MONOMER | -